One subsystem of SRR9206286.asm1 (Gibbons-Lab/2021_microbiome_course_data), a genome-scale metabolic model of an organism or community that the file does not name: 3 reactions and 4 genes.
The model file names no subsystems; reactions are grouped by the subsystem or pathway that their identifiers have in BiGG, VMH, KEGG or MetaCyc, so a group may be only a fragment of its pathway.

reaction | equation | compartment | EC | gene rule | PMID
FNRR3 | Oxidized ferredoxin + Hydrogen → Reduced ferredoxin + 2 H+ | cytosol | - | k141_158_30 or k141_190_175 | -
NADH dehydrogenase (ubiquinone-8 & 3.5 protons) | 4.5 H+ [cytosol] + NADH [cytosol] + Ubiquinone-8 [cytosol] → 3.5 H+ [extracellular space] + NAD+ [cytosol] + Ubiquinol-8 [cytosol] | several | 1.6.5.3 | k141_158_29 and k141_158_30 and k141_158_31 | -
Succinyl-coA reductase (NADPH) | H+ + NADPH + Succinyl-CoA ⇌ CoA + NADP+ + Succinic semialdehyde | cytosol | 1.2.1.76 | - | -

Subsystem: Oxidoreduction of electron transfer metabolites